Pathway: Nitrogen cycle - Campylobacter jejuni subsp. jejuni 00-2426
KEGG pathway cjej01310
Organism: Campylobacter jejuni subsp. jejuni 00-2426 (Prokaryotes > Bacteria > Campylobacterota > Campylobacter)
The steps and any description are KEGG's general ones. This genome's genes are matched to them by orthology.
Class: Pathway map

[Dissimilatory nitrate reduction, nitrate => ammonia (module M00530, complete in this genome)]
1. Nitrate => Nitrite. Nitrite + Acceptor + H2O <=> Nitrate + Reduced acceptor (R00798, EC 1.7.99.-). Catalysed by nitrate reductase (cytochrome): N564_00759; nitrate reductase (cytochrome), electron transfer subunit: N564_00762. Alternatively: 2 Ferrocytochrome + Nitrate <=> 2 Ferricytochrome + Nitrite + H2O (R03071, EC 1.9.6.1). Catalysed by nitrate reductase (cytochrome): N564_00759.
2. Nitrite => Ammonia. Ammonia + 2 H2O + 6 Ferricytochrome c <=> Nitrite + 6 Ferrocytochrome c + 6 H+ (R05712, EC 1.7.2.2). Catalysed by nitrite reductase (cytochrome c-552): N564_01354; cytochrome c nitrite reductase small subunit: N564_01355.

[Modules complete in this genome]
- Dissimilatory nitrate reduction, nitrate => ammonia (M00530)
